A KEGG organism pathway
Organism: Mesorhizobium sp. AaZ16 (Prokaryotes > Bacteria > Alphaproteobacteria > Mesorhizobium)
The steps and any description are KEGG's general ones. This genome's genes are matched to them by orthology.

Reactions:
dTDP-4-oxo-6-deoxy-D-glucose <=> dTDP-4-dehydro-beta-L-rhamnose (R06514, EC 5.1.3.13). Catalysed by dTDP-4-dehydrorhamnose 3,5-epimerase: rfbC (ACG873_00875).
dTDP-6-deoxy-beta-L-talose <=> dTDP-L-rhamnose (R10279, EC 5.1.3.25). Catalysed by dTDP-L-rhamnose 4-epimerase: ACG873_28940.

Other genes on the map:
ACG873_14490
ACG873_28980

The pathway described above: Polyketide sugar unit biosynthesis - Mesorhizobium sp. AaZ16
KEGG pathway meaa00523
Class: Metabolism > Metabolism of terpenoids and polyketides
